Arachidonic acid metabolism in Helicobacter pylori Aklavik117
Subsystem of Path2Models BMID000000142149, a genome-scale metabolic model of Helicobacter pylori Aklavik117. It holds 2 reactions and 2 genes.
The model assigns no subsystems; reactions are grouped by the KEGG pathway of their KEGG reaction, so a group may be only a fragment of its pathway. Arrows are two-way because the pipeline did not curate directions.

- arachidonate + 1-acylglycerophosphocholine <=> a 1,2-diacyl-sn-glycero-3-phosphocholine + H2O in the intracellular. Phosphatidylcholine 2-acylhydrolase (EC 3.1.1.4), encoded by HPAKL117_02500. KEGG R01317.
- H(+) + an L-amino acid + leukotriene C4 <=> 5-L-glutamyl amino acid + leukotriene D4 in the intracellular. (5-Glutamyl)-peptide:amino-acid 5-glutamyltransferase (EC 2.3.2.2), encoded by HPAKL117_05245. KEGG R03867.

Genes: HPAKL117_02500, HPAKL117_05245